Lactobacillus acidophilus DSM 20242 (Tjmoutinho/Lactobacillus), a genome-scale metabolic model of Lactobacillus acidophilus DSM 20242: subsystems with one or two reactions
The model file names no subsystems; reactions are grouped by the subsystem or pathway that their identifiers have in BiGG, VMH, KEGG or MetaCyc, so a group may be only a fragment of its pathway.

Limonene and pinene degradation
- H2O + NAD + trans-2-Methyl-5-isopropylhexa-2,5-dienal <=> NADH + 2 H+ + trans-2-Methyl-5-isopropylhexa-2,5-dienoic acid in the cytosol. trans-2-Methyl-5-isopropylhexa-2,5-dienal dehydrogenase (EC 1.2.1.-), encoded by 1226679_._3_._peg_._467.
- H2O + NAD + cis-2-Methyl-5-isopropylhexa-2,5-dienal <=> NADH + 2 H+ + cis-2-Methyl-5-isopropylhexa-2,5-dienoic acid in the cytosol. cis-2-Methyl-5-isopropylhexa-2,5-dienal dehydrogenase (EC 1.2.1.-), encoded by 1226679_._3_._peg_._467.

S-adenosyl-L-methionine cycle I
- S-Ribosylhomocysteine => Homocysteine + 4-5-dihydroxy-2-3-pentanedione in the cytosol. S-ribosylhomocysteine lyase (EC 4.4.1.21), encoded by 1226679_._3_._peg_._722 or 1226679_._3_._peg_._730.

Methane metabolism
- ATP + D-fructose-6-phosphate <=> ADP + H+ + D-fructose-1,6-bisphosphate in the cytosol. ATP:D-fructose-6-phosphate 1-phosphotransferase (EC 2.7.1.11), encoded by 1226679_._3_._peg_._559 or (1226679_._3_._peg_._1546 or 1226679_._3_._peg_._1547).
- D-fructose-1,6-bisphosphate <=> Glycerone-phosphate + Glyceraldehyde3-phosphate in the cytosol. D-fructose-1,6-bisphosphate D-glyceraldehyde-3-phosphate-lyase (glycerone-phosphate-forming) (EC 4.1.2.13), encoded by 1226679_._3_._peg_._1209.

(aminomethyl)phosphonate degradation
- H2O + PPi => 2 Phosphate + H+ in the cytosol. diphosphate phosphohydrolase (EC 3.6.1.1), encoded by 1226679_._3_._peg_._765.

beta-Alanine metabolism
- H2O + N-Acetyl-beta-alanine <=> Acetate + beta-Alanine in the cytosol. N-Acetyl-beta-alanine amidohydrolase (EC 3.5.1.21), encoded by 1226679_._3_._peg_._1714.

Phosphonate and phosphinate metabolism
- CTP + Ciliatine <=> PPi + H+ + CMPciliatine in the cytosol. CTP:ethanolamine-phosphate cytidylyltransferase (EC 2.7.7.14), encoded by 1226679_._3_._peg_._1146.

Taurine and hypotaurine metabolism
- ATP + Acetate <=> ADP + Acetylphosphate in the cytosol. ATP:acetate phosphotransferase (EC 2.7.2.1, 2.7.2.15), encoded by 1226679_._3_._peg_._1108 or 1226679_._3_._peg_._1475 or 1226679_._3_._peg_._349 or 1226679_._3_._peg_._86.
- Phosphate + Acetyl-CoA <=> CoA + Acetylphosphate in the cytosol. acetyl-CoA:phosphate acetyltransferase (EC 2.3.1.8), encoded by 1226679_._3_._peg_._317.

pyruvate fermentation to opines
- H2O + NAD + beta-Alanopine <=> NADH + Pyruvate + H+ + beta-Alanine in the cytosol. N-(D-1-carboxyethyl)-beta-alanine:NAD+ oxidoreductase (beta-alanine-forming) (EC 1.5.1.26), encoded by 1226679_._3_._peg_._509.

Phenylalanine metabolism
- NAD + CoA + Acetaldehyde <=> NADH + Acetyl-CoA + H+ in the cytosol. acetaldehyde:NAD+ oxidoreductase (CoA-acetylating) (EC 1.2.1.10), encoded by 1226679_._3_._peg_._84.
- L-Phenylalanine + H+ => CO2 + Phenethylamine in the cytosol. L-phenylalanine carboxy-lyase (phenylethylamine-forming) (EC 4.1.1.28, 4.1.1.53), encoded by 1226679_._3_._peg_._731.

Fatty Acid Degradation
- 2 Acetyl-CoA <=> CoA + Acetoacetyl-CoA in the cytosol. Acetyl-CoA:acetyl-CoA C-acetyltransferase (EC 2.3.1.9), encoded by 1226679_._3_._peg_._241 or 1226679_._3_._peg_._241.
- NAD + 1-Alcohol <=> NADH + H+ + RCHO in the cytosol. primary_alcohol:NAD+ oxidoreductase (EC 1.1.1.1, 1.1.1.71), encoded by 1226679_._3_._peg_._752 or 1226679_._3_._peg_._84.

L-proline biosynthesis II (from arginine)
- H2O + 2 H+ + Citrulline <=> CO2 + NH3 + Ornithine in the cytosol. L-Citrulline N5-carbamoyldihydrolase (EC 3.5.1.20), encoded by 1226679_._3_._peg_._501 or 1226679_._3_._peg_._719.

poly(ribitol phosphate) wall teichoic acid biosynthesis I (B. subtilis)
- UDP-N-acetyl-D-mannosamine + Undecaprenyl diphospho N-acetyl-glucosamine <=> UDP + N-Acetyl-beta-D-mannosaminyl-1,4-N-acetyl-D- glucosaminyldiphosphoundecaprenol in the cytosol. UDP-N-acetyl-D-mannosamine:N-acetyl-beta-D-glucosaminyldiphosphoundecaprenol beta-1,4-N-acetylmannosaminyltransferase (EC 2.4.1.187), encoded by 1226679_._3_._peg_._137.

Steroid biosynthesis
- S-Adenosyl-L-methionine + Cycloartenol <=> S-Adenosyl-homocysteine + H+ + 24-Methylenecycloartanol in the cytosol. rxn07312 (EC 2.1.1.41), encoded by 1226679_._3_._peg_._508.
- S-Adenosyl-L-methionine + Zymosterol <=> S-Adenosyl-homocysteine + H+ + Fecosterol in the cytosol. S-Adenosyl-L-methionine:zymosterol C-methyltransferase (EC 2.1.1.41), encoded by 1226679_._3_._peg_._508.

fructan biosynthesis
- 2 Sucrose <=> D-Glucose + 1F-beta-D-Fructosylsucrose in the cytosol. sucrose:sucrose 1'-beta-D-fructosyltransferase (EC 2.4.1.99), encoded by 1226679_._3_._peg_._139.

glycerol degradation I
- Glycerol [cytosol] <=> Glycerol [extracellular]. glycerol transport in/out via diffusion reversible, encoded by 1226679_._3_._peg_._1056 or 1226679_._3_._peg_._1206.

citrate lyase activation
- ATP + Dephospho-CoA <=> Adenine + 2'-(5''-triphosphoribosyl)-3'-dephospho-CoA in the cytosol. ATP:3'-dephospho-CoA 5-triphosphoribosyltransferase (EC 2.4.2.52, 2.7.8.25), encoded by 1226679_._3_._peg_._379.

Clavulanic acid biosynthesis
- L-Arginine + Glyceraldehyde3-phosphate <=> Phosphate + H+ + L-N2-(2-Carboxyethyl)arginine in the cytosol. rxn03762 (EC 2.5.1.66), encoded by 1226679_._3_._peg_._1798.

Riboflavin metabolism
- ATP + Riboflavin <=> ADP + FMN + H+ in the cytosol. ATP:riboflavin 5'-phosphotransferase (EC 2.7.1.26), encoded by 1226679_._3_._peg_._882 and 1226679_._3_._peg_._882.
- ATP + FMN => PPi + FAD in the cytosol. ATP:FMN adenylyltransferase (EC 2.7.7.2), encoded by 1226679_._3_._peg_._882 and 1226679_._3_._peg_._882.

Synthesis and degradation of ketone bodies
- H2O + Acetyl-CoA + Acetoacetyl-CoA => CoA + H+ + HMG-CoA in the cytosol. acetyl-CoA:acetoacetyl-CoA C-acetyltransferase (thioester-hydrolysing, carboxymethyl-forming) (EC 2.3.3.10, 4.1.3.5), encoded by 1226679_._3_._peg_._243.

Ether lipid metabolism
- CMP + 2 H+ + Plasmenylethanolamine <=> CDPethanolamine + 1-Alkenyl-2-acylglycerol in the cytosol. rxn07261 (EC 2.7.8.1), encoded by 1226679_._3_._peg_._417.
- CDPethanolamine + 1-Alkyl-2-acylglycerol <=> CMP + 2 H+ + 1-Alkyl-2-acylglycerophosphoethanolamine in the cytosol. CDPethanolamine:1-alkyl-2-acylglycerol ethanolaminephosphotransferase (EC 2.7.8.1), encoded by 1226679_._3_._peg_._417.

succinoglycan biosynthesis
- UDP-galactose + Undecaprenylphosphate <=> UMP + alpha-D-Galactosyl-diphosphoundecaprenol in the cytosol. UDP galactose:undecaprenyl-phosphate galactose phosphotransferase (EC 2.7.8.6), encoded by 1226679_._3_._peg_._1346.

Polycyclic aromatic hydrocarbon degradation
- H2O + NAD + 1-Hydroxy-2-naphthaldehyde <=> NADH + 2 H+ + 1-Hydroxy-2-naphthoate in the cytosol. rxn03921 (EC 1.2.1.-), encoded by 1226679_._3_._peg_._467.
- H2O + NAD + o-Formylbenzoic acid <=> NADH + 2 H+ + Phthalate in the cytosol. 2-formylbenzoate:NAD+ oxidoreductase (EC 1.2.1.78), encoded by 1226679_._3_._peg_._467.

Lysine degradation
- 2-Oxo-6-aminocaproate => H2O + H+ + delta1-Piperideine-2-carboxylate in the cytosol. 6-Amino-2-oxohexanoate cyclation, no gene assigned.

Flavone and flavonol biosynthesis
- S-Adenosyl-L-methionine + Apigenin <=> S-Adenosyl-homocysteine + H+ + Acacetin in the cytosol. S-Adenosyl-L-methionine:5,7,4'-trihydroxyflavone 4'-O-methyltransferase (EC 2.1.1.75), encoded by 1226679_._3_._peg_._901.

Butanoate metabolism
- ACTN <=> (S)-Acetoin in the cytosol. (R)-Acetoin racemase (EC 5.1.2.4), encoded by 1226679_._3_._peg_._940.

Streptomycin biosynthesis
- ATP + Streptomycin <=> ADP + Streptomycin 6-phosphate in the cytosol. ATP:streptomycin 6-phosphotransferase (EC 2.7.1.72), encoded by 1226679_._3_._peg_._1546 or 1226679_._3_._peg_._1547.

rubber biosynthesis
- Isopentenyldiphosphate + Farnesyldiphosphate => PPi + H+ + trans,trans,cis-Geranylgeranyl diphosphate in the cytosol. Farnesyl diphosphate:Isopentenyl diphosphate farnesyl cistransferase (EC 2.5.1.-), encoded by 1226679_._3_._peg_._894.

Nitrogen metabolism
- H2O + NADP + Nitrite <=> NADPH + H+ + Nitrate in the cytosol. nitrite:NADP+ oxidoreductase (EC 1.7.1.2, 1.7.1.3), encoded by 1226679_._3_._peg_._1493.

sophoraflavanone G biosynthesis
- DMAPP + Leachianone G <=> PPi + H+ + Sophoraflavanone G in the cytosol. dimethylallyl-diphosphate:leachianone-G 2''-dimethylallyltransferase (EC 2.5.1.71), encoded by 1226679_._3_._peg_._1118.

glycerol degradation V
- Phosphoenolpyruvate + Glycerone <=> Pyruvate + Glycerone-phosphate in the cytosol. Phosphoenolpyruvate:glycerone phosphotransferase (EC 2.7.1.121), encoded by 1226679_._3_._peg_._1055 or 1226679_._3_._peg_._1055 or 1226679_._3_._peg_._1054 or 1226679_._3_._peg_._1053.

heterolactic fermentation
- NAD + 6-Phospho-D-gluconate <=> NADH + CO2 + D-Ribulose5-phosphate in the cytosol. rxn11040 (EC 1.1.1.343, 1.1.1.44), encoded by 1226679_._3_._peg_._1570.

ATP biosynthesis
- ADP [cytosol] + Phosphate [cytosol] + 4 H+ [extracellular] <=> H2O [cytosol] + ATP [cytosol] + 3 H+ [cytosol]. F(1)-ATPase (EC 3.6.3.14, 7.1.2.2), encoded by 1226679_._3_._peg_._383 and 1226679_._3_._peg_._384 and 1226679_._3_._peg_._385 and 1226679_._3_._peg_._386 and 1226679_._3_._peg_._387.

D-Alanine metabolism
- L-Alanine <=> D-Alanine in the cytosol. alanine racemase (EC 5.1.1.1), encoded by 1226679_._3_._peg_._1831 or (1226679_._3_._peg_._1419 or 1226679_._3_._peg_._166).
- ATP + 2 D-Alanine => ADP + Phosphate + H+ + Ala-Ala in the cytosol. D-AlanineD-Alanine ligase (ADP-forming) (EC 6.3.2.4), no gene assigned.

Citrate cycle (TCA cycle)
- L-Malate <=> H2O + Fumarate in the cytosol. (S)-malate hydro-lyase (fumarate-forming) (EC 4.2.1.2), encoded by 1226679_._3_._peg_._514.

Lipopolysaccharide biosynthesis
- CTP + KDO => PPi + H+ + CMP-KDO in the cytosol. CTP:3-deoxy-D-manno-octulosonate cytidylyltransferase (EC 2.7.7.38), encoded by 1226679_._3_._peg_._893.

superpathway of methylglyoxal degradation
- D-Lactate + Ubiquinone-8 => Pyruvate + Ubiquinol-8 in the cytosol. D-lactate dehydrogenase (EC 1.1.-.-, 1.1.2.4, 1.1.5.-), encoded by 1226679_._3_._peg_._1631.

aerobic respiration I (cytochrome c)
- NADH + H+ + Ubiquinone-8 => NAD + Ubiquinol-8 in the cytosol. dihydronicotinamide adenine dinucleotide-coenzyme Q reductase (EC 1.6.5.2, 1.6.5.3, 1.6.5.9), encoded by 1226679_._3_._peg_._1228 or 1226679_._3_._peg_._1229.

dibenzothiophene desulfurization
- H2O + 2'-Hydroxybiphenyl-2-sulfinate <=> Sulfite + 2-Biphenylol in the cytosol. 2'-hydroxybiphenyl-2-sulfinate sulfohydrolase (EC 3.13.1.3), encoded by 1226679_._3_._peg_._1474.

lactose degradation II
- H2O + 3-Ketolactose <=> beta-D-Glucose + 3-Keto-beta-D-galactose in the cytosol. 3-Ketolactose galactohydrolase (EC 3.2.1.23), encoded by 1226679_._3_._peg_._1078 or 1226679_._3_._peg_._983.

Carotenoid biosynthesis
- Violaxanthin <=> Neoxanthin in the cytosol. violaxanthin-neoxanthin isomerase (epoxide-opening) (EC 5.3.99.9), encoded by 1226679_._3_._peg_._1750 or 1226679_._3_._peg_._1904.
- 9'-cis-Neoxanthin <=> 9-cis-Violaxanthin in the cytosol. violaxanthin-neoxanthin isomerase (epoxide-opening) (EC 5.3.99.9), encoded by 1226679_._3_._peg_._1750 or 1226679_._3_._peg_._1904.

Cyanoamino acid metabolism
- (Z)-Phenylacetaldehyde oxime <=> H2O + Benzyl cyanide in the cytosol. (Z)-phenylacetaldehyde-oxime hydro-lyase (EC 4.99.1.7), encoded by 1226679_._3_._peg_._1831.

Metabolism of xenobiotics by cytochrome P450
- NADH + H+ + Chloral hydrate <=> H2O + NAD + Trichloroethanol in the cytosol. Trichloroethanol:NAD+ oxidoreductase (EC 1.1.1.1), encoded by 1226679_._3_._peg_._752 or 1226679_._3_._peg_._84.

Glycerolipid metabolism
- ATP + Glycerol <=> ADP + H+ + Glycerol-3-phosphate in the cytosol. ATP:glycerol 3-phosphotransferase (EC 2.7.1.30), encoded by 1226679_._3_._peg_._1480.
- NAD + Glycerol <=> NADH + H+ + D-Glyceraldehyde in the cytosol. Glycerol:NAD+ oxidoreductase (EC 1.1.1.-, 1.1.1.1, 1.1.1.21), encoded by 1226679_._3_._peg_._752 or 1226679_._3_._peg_._84.

Ascorbate and aldarate metabolism
- Phosphate + H+ + GDP-L-galactose <=> GDP + L-Galactose 1-phosphate in the cytosol. rxn07493 (EC 2.7.7.-, 2.7.7.69), encoded by 1226679_._3_._peg_._575.

Glycosphingolipid biosynthesis - ganglio series
- CMP-N-acetylneuraminate + GM3 <=> CMP + H+ + GD3 in the cytosol. CMP-N-acetylneuraminate:alpha-N-acetylneuraminyl-2,3-beta-D-galactoside alpha-2,8-N-acetylneuraminyltransferase (EC 2.4.99.8), encoded by 1226679_._3_._peg_._952.
- H2O + GM1 <=> Galactose + GM2 in the cytosol. D-Galactosyl-N-acetyl-D-galactosaminyl-(N-acetylneuraminyl)-D- galactosyl-D-glucosylceramide galactohydrolase (EC 3.2.1.23), encoded by 1226679_._3_._peg_._1078 or 1226679_._3_._peg_._983.

Benzoate degradation
- H+ + 4-Carboxymuconolactone => CO2 + 3-oxoadipate-enol-lactone in the cytosol. 4-Carboxymuconolactone carboxy-lyase (EC 4.1.1.44), encoded by 1226679_._3_._peg_._1220 or 1226679_._3_._peg_._87.
- H2O + NAD + CO2 + Quinol => NADH + O2 + 2 H+ + 4-Hydroxybenzoate in the cytosol. 4-hydroxybenzoate,NADH:oxygen oxidoreductase (1-hydroxylating, decarboxylating) (EC 1.14.13.64), no gene assigned.

L-methionine salvage from L-homocysteine
- Homocysteine + S-Methyl-L-methionine <=> 2 L-Methionine + H+ in the cytosol. S-methylmethionine homocysteine transmethylase (EC 2.1.1.10), encoded by 1226679_._3_._peg_._604.

vicianin bioactivation
- Mandelonitrile + Vicianose <=> H2O + (R)-Vicianin in the cytosol. rxn02604 (EC 3.2.1.119), encoded by 1226679_._3_._peg_._1289.

L-lysine biosynthesis V
- NADPH + H+ + N2-Acetyl-L-aminoadipyl-delta-phosphate => NADP + Phosphate + N2-Acetyl-L-aminoadipate semialdehyde in the cytosol. rxn04658 (EC 1.2.1.-), encoded by 1226679_._3_._peg_._467.

Drug metabolism - other enzymes
- PRPP + 5-FU <=> PPi + 5-Fluorouridine monophosphate in the cytosol. 5-fluorouridine monophosphate:diphosphate phospho-alpha-D-ribosyl-transferase (EC 2.4.2.10), encoded by 1226679_._3_._peg_._1168.
- H2O + H+ + 5'-Deoxy-5-fluorocytidine <=> NH3 + Doxifluridine in the cytosol. 5'-deoxy-5-fluorocytidine aminohydrolase (EC 3.5.4.5), encoded by 1226679_._3_._peg_._955.

C5-Branched dibasic acid metabolism
- CO2 + 2-Oxobutyrate <=> H+ + Methyloxaloacetate in the cytosol. methyloxaloacetate carboxy-lyase (2-oxobutanoate-forming) (EC 4.1.1.3), encoded by 1226679_._3_._peg_._804.

sedoheptulose bisphosphate bypass
- ATP + Sedoheptulose7-phosphate <=> ADP + H+ + Sedoheptulose 1,7-bisphosphate in the cytosol. ATP:Sedoheptulose 7-phosphate 1-phosphotransferase (EC 2.7.1.11), encoded by 1226679_._3_._peg_._559 or (1226679_._3_._peg_._1546 or 1226679_._3_._peg_._1547).

pentose phosphate pathway (oxidative branch) I
- NADP + D-glucose-6-phosphate <=> NADPH + H+ + 6-phospho-D-glucono-1-5-lactone in the cytosol. D-glucose-6-phosphate:NADP+ 1-oxidoreductase (EC 1.1.1.363, 1.1.1.49), encoded by 1226679_._3_._peg_._36.

Folate biosynthesis
- ATP + L-Glutamate + Dihydropteroate => ADP + Phosphate + H+ + Dihydrofolate in the cytosol. 7,8-dihydropteroate:L-glutamate ligase (ADP-forming) (EC 6.3.2.12, 6.3.2.17), encoded by 1226679_._3_._peg_._405 and 1226679_._3_._peg_._405.
- ATP + L-Glutamate + Tetrahydrofolate => ADP + Phosphate + H+ + THF-L-glutamate in the cytosol. Tetrahydrofolate:L-glutamate gamma-ligase (ADP-forming) (EC 6.3.2.17), encoded by 1226679_._3_._peg_._405 and 1226679_._3_._peg_._405.

2'-deoxymugineic acid phytosiderophore biosynthesis
- 3 S-Adenosyl-L-methionine <=> 4 H+ + 3 5-Methylthioadenosine + Nicotianamine in the cytosol. S-adenosyl-L-methionine:S-adenosyl-L-methionine 3-amino-3-carboxypropyltransferase (EC 2.5.1.43), encoded by 1226679_._3_._peg_._868.

superpathway of pentose and pentitol degradation
- D-Arabinonate <=> H2O + 2-Dehydro-3-deoxy-D-xylonate in the cytosol. D-Arabinonate hydro-lyase (EC 4.2.1.5), encoded by 1226679_._3_._peg_._176 or 1226679_._3_._peg_._265.

superpathway of chorismate metabolism
- 1-4-Dihydroxy-2-naphthoate + Farnesylfarnesylgeraniol => CO2 + PPi + 2-Demethylmenaquinol 8 in the cytosol. 1,4-dihydroxy-2-naphthoate octaprenyltransferase (EC 2.5.1.74), no gene assigned.
- S-Adenosyl-L-methionine + 2-Demethylmenaquinol 8 => S-Adenosyl-homocysteine + H+ + Menaquinol 8 in the cytosol. S-adenosylmethione:2-demthylmenaquinole methyltransferase (menaquinone 8) (EC 2.1.1.163), no gene assigned.

Fatty acid biosynthesis
- ocdca + ACP => H2O + Octadecanoyl-ACP in the cytosol. fatty-acyl-ACP hydrolase (EC 3.1.2.14), no gene assigned.
- CoA + CO2 + Acetoacetyl-ACP => Acetyl-CoA + Malonyl-acyl-carrierprotein- in the cytosol. FabH (EC 2.3.1.180), no gene assigned.

L-isoleucine degradation I
- NAD + CoA + 3MOP => NADH + CO2 + 2-Methylbutyryl-CoA in the cytosol. (S)-3-methyl-2-oxopentanoate:NAD+ 2-oxidoreductase (CoA-methylbutanoylating) (EC 1.2.1.-, 1.2.1.25), no gene assigned.

L-leucine degradation I
- NAD + CoA + 4MOP => NADH + CO2 + Isovaleryl-CoA in the cytosol. 4-methyl-2-oxopentanoate:NAD+ oxidoreductase (CoA-mehtylpropanoylating) (EC 1.2.1.25), no gene assigned.

enterobacterial common antigen biosynthesis
- UDP-N-acetylglucosamine + Undecaprenylphosphate => UMP + Undecaprenyl diphospho N-acetyl-glucosamine in the cytosol. UDP-N-acetyl-D-glucosamine:undecaprenyl-phosphate N-acetyl-D-glucosamine phosphotransferase (EC 2.7.8.33), no gene assigned.